One subsystem of SRR9274971.asm1 (Gibbons-Lab/2021_microbiome_course_data), a genome-scale metabolic model of an organism or community that the file does not name: 3 reactions and 3 genes.
The model file names no subsystems; reactions are grouped by the subsystem or pathway that their identifiers have in BiGG, VMH, KEGG or MetaCyc, so a group may be only a fragment of its pathway.

reaction | equation | compartment | EC | gene rule | PMID
Phenethylamine oxidase | H2O + O2 + Phenethylamine => Hydrogen peroxide + Ammonium + Phenylacetaldehyde | cytosol | 1.4.3.21, 1.4.3.22, 1.4.3.4, 1.4.3.6 | - | -
D Amino acid dehydrogenase  phe D | FAD + H2O + D-phenylalanine + 2 H+ => FADH2 + Ammonium + Phenylpyruvate | cytosol | - | k141_688_2 | -
Phenylpyruvate:oxygen oxidoreductase (hydroxylating,decarboxylating) | O2 + Phenylpyruvate => 2-Hydroxyphenylacetate + CO2 | cytosol | 1.13.11.27 | k141_1030_2 or k141_830_8 | -

Subsystem: Phenylalanine metabolism